KBase model GCF_000014425.1: Cofactor and Prosthetic Group Biosynthesis
Organism: Lactobacillus gasseri ATCC 33323 = JCM 1131
3 reactions and 2 genes.
The model file names no subsystems; reactions are grouped by the subsystem or pathway that their identifiers have in BiGG, VMH, KEGG or MetaCyc, so a group may be only a fragment of its pathway.

1. thiazole phosphate synthesis (rxn09310_c0)
   ATP + L-Tyrosine + L-Cysteine + 1-deoxy-D-xylulose5-phosphate → H2O + CO2 + PPi + AMP + L-Alanine + 2 H+ + 4-Methyl-5--2-phosphoethyl-thiazole + 4-Hydroxy-benzylalcohol  (cytosol)
   Genes: LGAS_RS06015 and LGAS_RS05855

2. 4-amino-2-methyl-5-phosphomethylpyrimidine synthetase (rxn08131_c0)
   H2O + NAD + AIR → NADH + 2 Formate + 4 H+ + 4-Amino-5-phosphomethyl-2-methylpyrimidine  (cytosol)

3. S-adenosylmethione:2-demethylmenaquinone methyltransferase (rxn10094_c0)
   S-Adenosyl-L-methionine + 2-Demethylmenaquinone 8 → S-Adenosyl-homocysteine + H+ + Menaquinone 8  (cytosol)